Amino Acid Metabolism in Campylobacter hominis ATCC BAA 381
Subsystem of EMBL GEMs Campylobacter hominis ATCC BAA 381, a genome-scale metabolic model of Campylobacter hominis ATCC BAA 381. It holds 3 reactions and 3 genes.
The model file names no subsystems; reactions are grouped by the subsystem or pathway that their identifiers have in BiGG, VMH, KEGG or MetaCyc, so a group may be only a fragment of its pathway.

1. Carboxyspermidine dehydrogenase (CSPMDDH), EC 1.5.1.43
   L-Aspartate 4-semialdehyde + H+ + NADPH + Putrescine -> H2O + NADP+ + Carboxyspermidine  (cytosol)
   Genes: WP_011991525.1

2. Carboxynorspermidine decarboxylase (CSPMDDC), EC 4.1.1.96
   H+ + Carboxyspermidine -> CO2 + Spermidine  (cytosol)
   Genes: WP_011991578.1

3. Ornithine transacetylase (ORNTAC), EC 2.3.1.35
   N2-Acetyl-L-ornithine + L-Glutamate <-> N-Acetyl-L-glutamate + Ornithine  (cytosol)
   Genes: WP_012108634.1

Genes: WP_011991578.1, WP_011991525.1, WP_012108634.1